Cardiolipin Biosynthesis CL(8:0/22:0/25:0/25:0) (SMP0339673)

Organism: Mus musculus
Category: Metabolite Pathway / Metabolic

Summary
Cardiolipin (CL) is an important component of the inner mitochondrial membrane where it constitutes about 20% of the total lipid composition. It is essential for the optimal function of numerous enzymes that are involved in mitochondrial energy metabolism (Wikipedia). Cardiolipin biosynthesis occurs mainly in the mitochondria, but there also exists an alternative synthesis route for CDP-diacylglycerol that takes place in the endoplasmic reticulum. This second route may supplement this pathway. All membrane-localized enzymes are coloured dark green in the image. First, dihydroxyacetone phosphate (or glycerone phosphate) from glycolysis is used by the cytosolic enzyme glycerol-3-phosphate dehydrogenase [NAD(+)] to synthesize sn-glycerol 3-phosphate. Second, the mitochondrial outer membrane enzyme glycerol-3-phosphate acyltransferase esterifies an acyl-group to the sn-1 position of sn-glycerol 3-phosphate to form 1-acyl-sn-glycerol 3-phosphate (lysophosphatidic acid or LPA). Third, the enzyme 1-acyl-sn-glycerol-3-phosphate acyltransferase converts LPA into phosphatidic acid (PA or 1,2-diacyl-sn-glycerol 3-phosphate) by esterifying an acyl-group to the sn-2 position of the glycerol backbone. PA is then transferred to the inner mitochondrial membrane to continue cardiolipin synthesis. Fourth, magnesium-dependent phosphatidate cytidylyltransferase catalyzes the conversion of PA into CDP-diacylglycerol. Fifth, CDP-diacylglycerol--glycerol-3-phosphate 3-phosphatidyltransferase synthesizes phosphatidylglycerophosphate (PGP). Sixth, phosphatidylglycerophosphatase and protein-tyrosine phosphatase dephosphorylates PGP to form phosphatidylglycerol (PG). Last, cardiolipin synthase catalyzes the synthesis of cardiolipin by transferring a phosphatidyl group from a second CDP-diacylglycerol to PG. It requires a divalent metal cation cofactor.

References
PMID 3027100, PMID 3755721, PMID 3015943, PMID 1721057, PMID 16682971, PMID 16141072